Carbon metabolism - Chlamydia trachomatis J/6276tet1
KEGG pathway ctjt01200
Organism: Chlamydia trachomatis J/6276tet1 (Prokaryotes > Bacteria > Chlamydiota > Chlamydia)
Derived from the reference map by orthology, which does not show that the pathway is active here.
Class: Pathway map

Carbon metabolism is the most basic aspect of life. This map presents an overall view of central carbon metabolism, where the number of carbons is shown for each compound denoted by a circle, excluding a cofactor (CoA, CoM, THF, or THMPT) that is replaced by an asterisk. The map contains carbon utilization pathways of glycolysis (map00010), pentose phosphate pathway (map00030), and citrate cycle (map00020), and six known carbon fixation pathways (map00710 and map00720) as well as some pathways of methane metabolism (map00680). The six carbon fixation pathways are: (1) reductive pentose phosphate cycle (Calvin cycle) in plants and cyanobacteria that perform oxygenic photosynthesis, (2) reductive citrate cycle in photosynthetic green sulfur bacteria and some chemolithoautotrophs, (3) 3-hydroxypropionate bi-cycle in photosynthetic green nonsulfur bacteria, two variants of 4-hydroxybutyrate pathways in Crenarchaeota called (4) hydroxypropionate-hydroxybutyrate cycle and (5) dicarboxylate-hydroxybutyrate cycle, and (6) reductive acetyl-CoA pathway in methanogenic bacteria.

Pentose phosphate pathway (Pentose phosphate cycle) (module M00004, complete in this genome):
(1) beta-D-Glucose 6-phosphate => D-Glucono-1,5-lactone 6-phosphate. beta-D-Glucose 6-phosphate + NADP+ <=> D-Glucono-1,5-lactone 6-phosphate + NADPH + H+ (R02736, EC 1.1.1.363, 1.1.1.49). Catalysed by glucose-6-phosphate 1-dehydrogenase: CTJTET1_00970. Alternatively: beta-D-Glucose 6-phosphate + NAD+ <=> D-Glucono-1,5-lactone 6-phosphate + NADH + H+ (R10907, EC 1.1.1.363). Catalysed by glucose-6-phosphate 1-dehydrogenase: CTJTET1_00970.
(2) D-Glucono-1,5-lactone 6-phosphate => 6-Phospho-D-gluconate. D-Glucono-1,5-lactone 6-phosphate + H2O <=> 6-Phospho-D-gluconate (R02035, EC 3.1.1.31). Catalysed by 6-phosphogluconolactonase: CTJTET1_00975.
(3) 6-Phospho-D-gluconate => D-Ribulose 5-phosphate. 6-Phospho-D-gluconate + NADP+ <=> D-Ribulose 5-phosphate + CO2 + NADPH + H+ (R01528, EC 1.1.1.44). Catalysed by 6-phosphogluconate dehydrogenase: CTJTET1_00335. Alternatively: 6-Phospho-D-gluconate + NAD+ <=> D-Ribulose 5-phosphate + CO2 + NADH + H+ (R10221, EC 1.1.1.343). Catalysed by 6-phosphogluconate dehydrogenase: CTJTET1_00335.
(4) D-Ribulose 5-phosphate <=> D-Xylulose 5-phosphate (R01529, EC 5.1.3.1). Catalysed by ribulose-phosphate 3-epimerase: CTJTET1_00630.
(5) From the product of step 3: D-Ribulose 5-phosphate <=> D-Ribose 5-phosphate. D-Ribose 5-phosphate <=> D-Ribulose 5-phosphate (R01056, EC 5.3.1.6). Catalysed by ribose 5-phosphate isomerase A: CTJTET1_01110.
(6) D-Ribose 5-phosphate + D-Xylulose 5-phosphate <=> Sedoheptulose 7-phosphate + D-Glyceraldehyde 3-phosphate. Sedoheptulose 7-phosphate + D-Glyceraldehyde 3-phosphate <=> D-Ribose 5-phosphate + D-Xylulose 5-phosphate (R01641, EC 2.2.1.1). Catalysed by transketolase: CTJTET1_04170.
(7) Sedoheptulose 7-phosphate + D-Glyceraldehyde 3-phosphate <=> D-Erythrose 4-phosphate + D-Fructose 6-phosphate (R08575, EC 2.2.1.2). Catalysed by transaldolase: CTJTET1_01615.
(8) D-Erythrose 4-phosphate + D-Xylulose 5-phosphate <=> D-Fructose 6-phosphate + D-Glyceraldehyde 3-phosphate. D-Fructose 6-phosphate + D-Glyceraldehyde 3-phosphate <=> D-Erythrose 4-phosphate + D-Xylulose 5-phosphate (R01067, EC 2.2.1.1). Catalysed by transketolase: CTJTET1_04170.
(9) D-Fructose 6-phosphate <=> alpha-D-Glucose 6-phosphate. alpha-D-Glucose 6-phosphate <=> D-Fructose 6-phosphate (R13199, EC 5.3.1.9). Catalysed by glucose-6-phosphate isomerase: pgi (CTJTET1_01975).
(10) alpha-D-Glucose 6-phosphate <=> beta-D-Glucose 6-phosphate (R02739, EC 5.3.1.9). Catalysed by glucose-6-phosphate isomerase: pgi.

Glycolysis, core module involving three-carbon compounds (module M00002, complete in this genome):
(1) Glycerone phosphate <=> D-Glyceraldehyde 3-phosphate. D-Glyceraldehyde 3-phosphate <=> Glycerone phosphate (R01015, EC 5.3.1.1). Catalysed by triosephosphate isomerase (TIM): tpiA (CTJTET1_01700).
(2) D-Glyceraldehyde 3-phosphate <=> 3-Phospho-D-glyceroyl phosphate. D-Glyceraldehyde 3-phosphate + Orthophosphate + NAD+ <=> 3-Phospho-D-glyceroyl phosphate + NADH + H+ (R01061, EC 1.2.1.12). Catalysed by glyceraldehyde 3-phosphate dehydrogenase (phosphorylating): CTJTET1_02690.
(3) 3-Phospho-D-glyceroyl phosphate <=> 3-Phospho-D-glycerate. ATP + 3-Phospho-D-glycerate <=> ADP + 3-Phospho-D-glyceroyl phosphate (R01512, EC 2.7.2.3). Catalysed by phosphoglycerate kinase: pgk (CTJTET1_03710).
(4) 3-Phospho-D-glycerate <=> 2-Phospho-D-glycerate. 2-Phospho-D-glycerate <=> 3-Phospho-D-glycerate (R01518, EC 5.4.2.11). Catalysed by 2,3-bisphosphoglycerate-dependent phosphoglycerate mutase: CTJTET1_03860.
(5) 2-Phospho-D-glycerate <=> Phosphoenolpyruvate. 2-Phospho-D-glycerate <=> Phosphoenolpyruvate + H2O (R00658, EC 4.2.1.11). Catalysed by enolase 1/2/3: eno (CTJTET1_03120).
(6) Phosphoenolpyruvate => Pyruvate. ATP + Pyruvate <=> ADP + Phosphoenolpyruvate (R00200, EC 2.7.1.40). Catalysed by pyruvate kinase: CTJTET1_01725.

Citrate cycle, second carbon oxidation, 2-oxoglutarate => oxaloacetate (module M00011, complete in this genome):
(1) 2-Oxoglutarate + Enzyme N6-(lipoyl)lysine => [Dihydrolipoyllysine-residue succinyltransferase] S-succinyldihydrolipoyllysine. 2-Oxoglutarate + Thiamin diphosphate <=> 3-Carboxy-1-hydroxypropyl-ThPP + CO2 (R00621, EC 1.2.4.2). Catalysed by 2-oxoglutarate dehydrogenase E1 component: sucA (CTJTET1_00290). Then: 3-Carboxy-1-hydroxypropyl-ThPP + Enzyme N6-(lipoyl)lysine <=> [Dihydrolipoyllysine-residue succinyltransferase] S-succinyldihydrolipoyllysine + Thiamin diphosphate (R03316, EC 1.2.4.2). Catalysed by 2-oxoglutarate dehydrogenase E1 component: sucA. Alternatively: 2-Oxoglutarate + Enzyme N6-(lipoyl)lysine <=> [Dihydrolipoyllysine-residue succinyltransferase] S-succinyldihydrolipoyllysine + CO2 (R01700, EC 1.2.4.2). Catalysed by 2-oxoglutarate dehydrogenase E1 component: sucA.
(2) [Dihydrolipoyllysine-residue succinyltransferase] S-succinyldihydrolipoyllysine => Succinyl-CoA + Enzyme N6-(dihydrolipoyl)lysine. Succinyl-CoA + Enzyme N6-(dihydrolipoyl)lysine <=> CoA + [Dihydrolipoyllysine-residue succinyltransferase] S-succinyldihydrolipoyllysine (R02570, EC 2.3.1.61). Catalysed by 2-oxoglutarate dehydrogenase E2 component (dihydrolipoamide succinyltransferase): CTJTET1_00295, CTJTET1_02090.
(3) Enzyme N6-(dihydrolipoyl)lysine => Enzyme N6-(lipoyl)lysine. Enzyme N6-(dihydrolipoyl)lysine + NAD+ <=> Enzyme N6-(lipoyl)lysine + NADH + H+ (R07618, EC 1.8.1.4). Catalysed by dihydrolipoyl dehydrogenase: CTJTET1_02960.
(4) Succinyl-CoA <=> Succinate. ATP + Succinate + CoA <=> ADP + Orthophosphate + Succinyl-CoA (R00405, EC 6.2.1.5). Catalysed by succinyl-CoA synthetase alpha subunit: CTJTET1_04565; succinyl-CoA synthetase beta subunit: sucC (CTJTET1_04560).
(5) Succinate <=> Fumarate. Quinone + Succinate <=> Hydroquinone + Fumarate (R02164, EC 1.3.5.1). Catalysed by succinate dehydrogenase flavoprotein subunit: sdhA (CTJTET1_03145); succinate dehydrogenase iron-sulfur subunit: sdhB (CTJTET1_03140); succinate dehydrogenase cytochrome b subunit: CTJTET1_03150.
(6) Fumarate <=> (S)-Malate. (S)-Malate <=> Fumarate + H2O (R01082, EC 4.2.1.2). Catalysed by fumarate hydratase, class II: fumC (CTJTET1_04745).
(7) (S)-Malate <=> Oxaloacetate. (S)-Malate + NAD+ <=> Oxaloacetate + NADH + H+ (R00342, EC 1.1.1.37). Catalysed by malate dehydrogenase: CTJTET1_01965.

Reductive pentose phosphate cycle (Calvin cycle) (module M00165, partly present):
(1) CO2 + D-Ribulose 1,5-bisphosphate => 3-Phospho-D-glycerate. Reaction R00024. No gene is listed for this step.
(2) 3-Phospho-D-glycerate <=> 3-Phospho-D-glyceroyl phosphate. Reaction R01512 (pgk), as in step 3 of module M00002.
(3) 3-Phospho-D-glyceroyl phosphate <=> D-Glyceraldehyde 3-phosphate. Reaction R01061 (CTJTET1_02690), as in step 2 of module M00002.
(4) D-Glyceraldehyde 3-phosphate <=> Glycerone phosphate. Reaction R01015 (tpiA), as in step 1 of module M00002.
(5) D-Glyceraldehyde 3-phosphate + Glycerone phosphate <=> D-Fructose 1,6-bisphosphate. D-Fructose 1,6-bisphosphate <=> Glycerone phosphate + D-Glyceraldehyde 3-phosphate (R01068, EC 4.1.2.13). Catalysed by fructose-bisphosphate aldolase, class I: CTJTET1_01120.
(6) D-Fructose 1,6-bisphosphate => D-Fructose 6-phosphate. Reaction R00762. No gene is listed for this step.
(7) D-Fructose 6-phosphate + D-Glyceraldehyde 3-phosphate <=> D-Erythrose 4-phosphate + D-Xylulose 5-phosphate. Reaction R01067 (CTJTET1_04170), as in step 8 of module M00004.
(8) D-Erythrose 4-phosphate + Glycerone phosphate => Sedoheptulose 1,7-bisphosphate. Sedoheptulose 1,7-bisphosphate <=> Glycerone phosphate + D-Erythrose 4-phosphate (R01829, EC 4.1.2.13). Catalysed by fructose-bisphosphate aldolase, class I: CTJTET1_01120.
(9) From the product of step 7: D-Erythrose 4-phosphate + D-Fructose 6-phosphate <=> Sedoheptulose 7-phosphate + D-Glyceraldehyde 3-phosphate. Reaction R08575 (CTJTET1_01615), as in step 7 of module M00004.
(10) From the product of step 8: Sedoheptulose 1,7-bisphosphate => Sedoheptulose 7-phosphate. Reaction R01845. No gene is listed for this step.
(11) Sedoheptulose 7-phosphate + D-Glyceraldehyde 3-phosphate <=> D-Ribose 5-phosphate + D-Xylulose 5-phosphate. Reaction R01641 (CTJTET1_04170), as in step 6 of module M00004.
(12) D-Ribose 5-phosphate <=> D-Ribulose 5-phosphate. Reaction R01056 (CTJTET1_01110), as in step 5 of module M00004.
(13) From the product of step 11: D-Xylulose 5-phosphate <=> D-Ribulose 5-phosphate. Reaction R01529 (CTJTET1_00630), as in step 4 of module M00004.
(14) D-Ribulose 5-phosphate => D-Ribulose 1,5-bisphosphate. Reaction R01523. No gene is listed for this step.

Further reactions:
* Acetyl-CoA => Malonyl-CoA. ATP + Acetyl-CoA + HCO3- <=> ADP + Orthophosphate + Malonyl-CoA (R00742, EC 6.4.1.2). Catalysed by acetyl-CoA carboxylase, biotin carboxylase subunit: CTJTET1_00645; acetyl-CoA carboxylase carboxyl transferase subunit alpha: CTJTET1_01375; acetyl-CoA carboxylase carboxyl transferase subunit beta: CTJTET1_01520; acetyl-CoA carboxylase biotin carboxyl carrier protein: CTJTET1_00640.
* D-Fructose 6-phosphate => D-Fructose 1,6-bisphosphate. ATP + D-Fructose 6-phosphate <=> ADP + D-Fructose 1,6-bisphosphate (R00756, EC 2.7.1.11). Catalysed by 6-phosphofructokinase 1: CTJTET1_01070.
* Glycine => L-Serine. 5,10-Methylenetetrahydrofolate + Glycine + H2O <=> Tetrahydrofolate + L-Serine (R00945, EC 2.1.2.1). Catalysed by glycine hydroxymethyltransferase: CTJTET1_02265.
* Glycine => Ammonia. Glycine + Tetrahydrofolate + NAD+ <=> 5,10-Methylenetetrahydrofolate + Ammonia + CO2 + NADH + H+ (R01221, EC 1.4.1.27). Catalysed by dihydrolipoyl dehydrogenase: CTJTET1_02960; glycine cleavage system H protein: CTJTET1_01460.
* 10-Formyltetrahydrofolate => 5,10-Methenyltetrahydrofolate. 5,10-Methenyltetrahydrofolate + H2O <=> 10-Formyltetrahydrofolate + H+ (R01655, EC 3.5.4.9). Catalysed by methylenetetrahydrofolate dehydrogenase (NADP+) / methenyltetrahydrofolate cyclohydrolase: CTJTET1_00415.
* 5,10-Methenyltetrahydrofolate => 5,10-Methylenetetrahydrofolate. 5,10-Methylenetetrahydrofolate + NADP+ <=> 5,10-Methenyltetrahydrofolate + NADPH (R01220, EC 1.5.1.5). Catalysed by methylenetetrahydrofolate dehydrogenase (NADP+) / methenyltetrahydrofolate cyclohydrolase: CTJTET1_00415.
* Dihydrolipoylprotein => Lipoylprotein. Dihydrolipoylprotein + NAD+ <=> Lipoylprotein + NADH + H+ (R03815, EC 1.8.1.4). Catalysed by dihydrolipoyl dehydrogenase: CTJTET1_02960.
* Pyruvate => Acetyl-CoA. Pyruvate + CoA + NAD+ <=> Acetyl-CoA + CO2 + NADH + H+ (R00209, EC 1.2.1.104). Catalysed by pyruvate dehydrogenase E1 component subunit alpha: CTJTET1_01275; pyruvate dehydrogenase E1 component subunit beta: CTJTET1_01280; dihydrolipoyl dehydrogenase: CTJTET1_02960; pyruvate dehydrogenase E2 component (dihydrolipoyllysine-residue acetyltransferase): CTJTET1_01285.
* 2-Oxoglutarate => Succinyl-CoA. 2-Oxoglutarate + CoA + NAD+ <=> Succinyl-CoA + CO2 + NADH + H+ (R08549, EC 1.2.1.105). Catalysed by 2-oxoglutarate dehydrogenase E1 component: sucA; dihydrolipoyl dehydrogenase: CTJTET1_02960; 2-oxoglutarate dehydrogenase E2 component (dihydrolipoamide succinyltransferase): CTJTET1_00295, CTJTET1_02090.
* alpha-D-Glucose 6-phosphate <=> beta-D-Fructose 6-phosphate (R02740, EC 5.3.1.9). Catalysed by glucose-6-phosphate isomerase: pgi.

Modules complete in this genome:
* Citrate cycle, second carbon oxidation, 2-oxoglutarate => oxaloacetate (M00011)
* Glycolysis, core module involving three-carbon compounds (M00002)
* Pentose phosphate pathway (Pentose phosphate cycle) (M00004)
* Pentose phosphate pathway, oxidative phase, glucose-6P => ribulose-5P (M00006)
* Pentose phosphate pathway, non-oxidative phase, fructose-6P => ribose-5P (M00007)
* Pyruvate oxidation, pyruvate => acetyl-CoA (M00307)
